Metabolic pathways - Macrococcoides bohemicum (part 2 of 6)
KEGG pathway mboe01100
Organism: Macrococcoides bohemicum (Prokaryotes > Bacteria > Bacilli > Macrococcoides)
Genes are placed on KEGG's reference pathway by orthology. The organism may not use every step.

[Menaquinone biosynthesis, chorismate (+ polyprenyl-PP) => menaquinol (module M00116, complete in this genome)]
Step 3: 2-Succinyl-5-enolpyruvyl-6-hydroxy-3-cyclohexene-1-carboxylate <=> (1R,6R)-6-Hydroxy-2-succinylcyclohexa-2,4-diene-1-carboxylate. 2-Succinyl-5-enolpyruvyl-6-hydroxy-3-cyclohexene-1-carboxylate <=> (1R,6R)-6-Hydroxy-2-succinylcyclohexa-2,4-diene-1-carboxylate + Pyruvate (R08166, EC 4.2.99.20). Catalysed by 2-succinyl-6-hydroxy-2,4-cyclohexadiene-1-carboxylate synthase: menH (HT586_09445).
Step 4: (1R,6R)-6-Hydroxy-2-succinylcyclohexa-2,4-diene-1-carboxylate <=> 2-Succinylbenzoate. 2-Succinylbenzoate + H2O <=> (1R,6R)-6-Hydroxy-2-succinylcyclohexa-2,4-diene-1-carboxylate (R04031, EC 4.2.1.113). Catalysed by o-succinylbenzoate synthase: HT586_09430.
Step 5: 2-Succinylbenzoate <=> 2-Succinylbenzoyl-CoA. ATP + 2-Succinylbenzoate + CoA <=> AMP + Diphosphate + 2-Succinylbenzoyl-CoA (R04030, EC 6.2.1.26). Catalysed by o-succinylbenzoate---CoA ligase: menE (HT586_09435).
Step 6: 2-Succinylbenzoyl-CoA <=> 1,4-Dihydroxy-2-naphthoyl-CoA. 2-Succinylbenzoyl-CoA <=> 1,4-Dihydroxy-2-naphthoyl-CoA + H2O (R07263, EC 4.1.3.36). Catalysed by naphthoate synthase: menB (HT586_09440).
Step 7: 1,4-Dihydroxy-2-naphthoyl-CoA <=> 1,4-Dihydroxy-2-naphthoate. 1,4-Dihydroxy-2-naphthoyl-CoA + H2O <=> 1,4-Dihydroxy-2-naphthoate + CoA (R07262, EC 3.1.2.28). Catalysed by 1,4-dihydroxy-2-naphthoyl-CoA hydrolase: HT586_04135.
Step 8: 1,4-Dihydroxy-2-naphthoate + all-trans-Polyprenyl diphosphate <=> Demethylmenaquinol. all-trans-Polyprenyl diphosphate + 1,4-Dihydroxy-2-naphthoate <=> Demethylmenaquinol + Diphosphate + CO2 (R10757, EC 2.5.1.74). Catalysed by 1,4-dihydroxy-2-naphthoate polyprenyltransferase: HT586_09460.
Step 9: Demethylmenaquinol <=> Menaquinol. Demethylmenaquinol + S-Adenosyl-L-methionine <=> Menaquinol + S-Adenosyl-L-homocysteine (R09736, EC 2.1.1.163). Catalysed by demethylmenaquinone methyltransferase / 2-methoxy-6-polyprenyl-1,4-benzoquinol methylase: HT586_07195.

[Heme biosynthesis, bacteria, glutamyl-tRNA => coproporphyrin III => heme (module M00926, complete in this genome)]
Step 1: L-Glutamyl-tRNA(Glu) <=> (S)-4-Amino-5-oxopentanoate. L-Glutamyl-tRNA(Glu) + NADPH + H+ <=> (S)-4-Amino-5-oxopentanoate + tRNA(Glu) + NADP+ (R04109, EC 1.2.1.70). Catalysed by glutamyl-tRNA reductase: HT586_08360.
Step 2: (S)-4-Amino-5-oxopentanoate <=> 5-Aminolevulinate. 5-Aminolevulinate <=> (S)-4-Amino-5-oxopentanoate (R02272, EC 5.4.3.8). Catalysed by glutamate-1-semialdehyde 2,1-aminomutase: hemL (HT586_08335), HT586_09945.
Step 3: 5-Aminolevulinate <=> Porphobilinogen. 2 5-Aminolevulinate <=> Porphobilinogen + 2 H2O (R00036, EC 4.2.1.24). Catalysed by porphobilinogen synthase: hemB (HT586_08340).
Step 4: Porphobilinogen <=> Hydroxymethylbilane. 4 Porphobilinogen + H2O <=> Hydroxymethylbilane + 4 Ammonia (R00084, EC 2.5.1.61). Catalysed by hydroxymethylbilane synthase: hemC (HT586_08350).
Step 5: Hydroxymethylbilane <=> Uroporphyrinogen III. Hydroxymethylbilane <=> Uroporphyrinogen III + H2O (R03165, EC 4.2.1.75). Catalysed by uroporphyrinogen-III synthase: HT586_08345.
Step 6: Uroporphyrinogen III <=> Coproporphyrinogen III. Uroporphyrinogen III <=> Coproporphyrinogen III + 4 CO2 (R03197, EC 4.1.1.37). Catalysed by uroporphyrinogen decarboxylase: hemE (HT586_09555).
Step 7: Coproporphyrinogen III <=> Coproporphyrin III. Coproporphyrinogen III + 3 Oxygen <=> Coproporphyrin III + 3 Hydrogen peroxide (R04178, EC 1.3.3.15). Catalysed by protoporphyrinogen/coproporphyrinogen III oxidase: HT586_09545.
Step 8: Coproporphyrin III <=> Fe-coproporphyrin III. Fe-coproporphyrin III + 2 H+ <=> Coproporphyrin III + Fe2+ (R11329, EC 4.99.1.9). Catalysed by protoporphyrin/coproporphyrin ferrochelatase: hemH (HT586_09550).
Step 9: Fe-coproporphyrin III <=> Heme. Fe-coproporphyrin III + 2 Hydrogen peroxide <=> Heme + 2 CO2 + 4 H2O (R11522, EC 1.3.98.5). Catalysed by hydrogen peroxide-dependent heme synthase: HT586_11525.

[Deoxyribonucleotide biosynthesis, ADP/GDP/CDP/UDP => dATP/dGTP/dCTP/dUTP (module M00053, complete in this genome)]
Step 1: ADP <=> dADP. dADP + Thioredoxin disulfide + H2O <=> Thioredoxin + ADP (R02017, EC 1.17.4.1). Catalysed by ribonucleoside-diphosphate reductase alpha chain: nrdE (HT586_03665); ribonucleoside-diphosphate reductase beta chain: nrdF (HT586_03670).
Step 2: dADP <=> dATP. ATP + dADP <=> ADP + dATP (R01137, EC 2.7.4.6). Catalysed by nucleoside-diphosphate kinase: ndk (HT586_07185).
Step 3: New starting compound: GDP <=> dGDP. dGDP + Thioredoxin disulfide + H2O <=> GDP + Thioredoxin (R02019, EC 1.17.4.1). Catalysed by ribonucleoside-diphosphate reductase alpha chain: nrdE; ribonucleoside-diphosphate reductase beta chain: nrdF.
Step 4: dGDP <=> dGTP. ATP + dGDP <=> ADP + dGTP (R01857, EC 2.7.4.6). Catalysed by nucleoside-diphosphate kinase: ndk.
Step 5: New starting compound: CDP <=> dCDP. dCDP + Thioredoxin disulfide + H2O <=> Thioredoxin + CDP (R02024, EC 1.17.4.1). Catalysed by ribonucleoside-diphosphate reductase alpha chain: nrdE; ribonucleoside-diphosphate reductase beta chain: nrdF.
Step 6: dCDP <=> dCTP. ATP + dCDP <=> ADP + dCTP (R02326, EC 2.7.4.6). Catalysed by nucleoside-diphosphate kinase: ndk.
Step 7: New starting compound: UDP <=> dUDP. dUDP + Thioredoxin disulfide + H2O <=> Thioredoxin + UDP (R02018, EC 1.17.4.1). Catalysed by ribonucleoside-diphosphate reductase alpha chain: nrdE; ribonucleoside-diphosphate reductase beta chain: nrdF.
Step 8: dUDP <=> dUTP. ATP + dUDP <=> ADP + dUTP (R02331, EC 2.7.4.6). Catalysed by nucleoside-diphosphate kinase: ndk.

[PreQ1 biosynthesis, GTP => 7-Aminomethyl-7-deazaguanine (module M00988, complete in this genome)]
Step 1: GTP <=> Formamidopyrimidine nucleoside triphosphate. Reaction R00428 (HT586_11590), as in step 1 of module M00126.
Step 2: Formamidopyrimidine nucleoside triphosphate <=> 2,5-Diaminopyrimidine nucleoside triphosphate. Reaction R05046 (HT586_11590), as in step 2 of module M00126.
Step 3: 2,5-Diaminopyrimidine nucleoside triphosphate <=> 2,5-Diamino-6-(5'-triphosphoryl-3',4'-trihydroxy-2'-oxopentyl)-amino-4-oxopyrimidine. Reaction R05048 (HT586_11590), as in step 3 of module M00126.
Step 4: 2,5-Diamino-6-(5'-triphosphoryl-3',4'-trihydroxy-2'-oxopentyl)-amino-4-oxopyrimidine <=> 7,8-Dihydroneopterin 3'-triphosphate. Reaction R04639 (HT586_11590), as in step 4 of module M00126.
Step 5: 7,8-Dihydroneopterin 3'-triphosphate <=> 6-Carboxy-5,6,7,8-tetrahydropterin. 7,8-Dihydroneopterin 3'-triphosphate + H2O <=> 6-Carboxy-5,6,7,8-tetrahydropterin + Acetaldehyde + Triphosphate (R09959, EC 4.1.2.50). Catalysed by 6-pyruvoyltetrahydropterin/6-carboxytetrahydropterin synthase: HT586_03070, queD (HT586_03545).
Step 6: 6-Carboxy-5,6,7,8-tetrahydropterin <=> 7-Carboxy-7-carbaguanine. 6-Carboxy-5,6,7,8-tetrahydropterin <=> 7-Carboxy-7-carbaguanine + Ammonia (R10002, EC 4.3.99.3). Catalysed by 7-carboxy-7-deazaguanine synthase: queE (HT586_03540).
Step 7: 7-Carboxy-7-carbaguanine <=> 7-Cyano-7-carbaguanine. 2 ATP + Ammonia + 7-Carboxy-7-carbaguanine <=> 2 AMP + 2 Diphosphate + 7-Cyano-7-carbaguanine (R09978, EC 6.3.4.20). Catalysed by 7-cyano-7-deazaguanine synthase: queC (HT586_03550).
Step 8: 7-Cyano-7-carbaguanine <=> 7-Aminomethyl-7-carbaguanine. 7-Aminomethyl-7-carbaguanine + 2 NADP+ <=> 7-Cyano-7-carbaguanine + 2 NADPH + 2 H+ (R07605, EC 1.7.1.13). Catalysed by 7-cyano-7-deazaguanine reductase: queF (HT586_03655).

[Shikimate pathway, phosphoenolpyruvate + erythrose-4P => chorismate (module M00022, complete in this genome)]
Step 1: Phosphoenolpyruvate + D-Erythrose 4-phosphate <=> 2-Dehydro-3-deoxy-D-arabino-heptonate 7-phosphate. Phosphoenolpyruvate + D-Erythrose 4-phosphate + H2O <=> 2-Dehydro-3-deoxy-D-arabino-heptonate 7-phosphate + Orthophosphate (R01826, EC 2.5.1.54). Catalysed by 3-deoxy-7-phosphoheptulonate synthase / chorismate mutase: HT586_08925.
Step 2: 2-Dehydro-3-deoxy-D-arabino-heptonate 7-phosphate <=> 3-Dehydroquinate. 2-Dehydro-3-deoxy-D-arabino-heptonate 7-phosphate <=> 3-Dehydroquinate + Orthophosphate (R03083, EC 4.2.3.4). Catalysed by 3-dehydroquinate synthase: HT586_07065.
Step 3: 3-Dehydroquinate <=> 3-Dehydroshikimate. 3-Dehydroquinate <=> 3-Dehydroshikimate + H2O (R03084, EC 4.2.1.10). Catalysed by 3-dehydroquinate dehydratase I: aroD (HT586_03945).
Step 4: 3-Dehydroshikimate <=> Shikimate. Shikimate + NADP+ <=> 3-Dehydroshikimate + NADPH + H+ (R02413, EC 1.1.1.25). Catalysed by shikimate dehydrogenase: aroE (HT586_08010).
Step 5: Shikimate <=> Shikimate 3-phosphate. ATP + Shikimate <=> ADP + Shikimate 3-phosphate (R02412, EC 2.7.1.71). Catalysed by shikimate kinase: HT586_07645.
Step 6: Shikimate 3-phosphate <=> 5-O-(1-Carboxyvinyl)-3-phosphoshikimate. Phosphoenolpyruvate + Shikimate 3-phosphate <=> Orthophosphate + 5-O-(1-Carboxyvinyl)-3-phosphoshikimate (R03460, EC 2.5.1.19). Catalysed by 3-phosphoshikimate 1-carboxyvinyltransferase: aroA (HT586_07060).
Step 7: 5-O-(1-Carboxyvinyl)-3-phosphoshikimate <=> Chorismate. 5-O-(1-Carboxyvinyl)-3-phosphoshikimate <=> Chorismate + Orthophosphate (R01714, EC 4.2.3.5). Catalysed by chorismate synthase: aroC (HT586_07070).

[UDP-MurNAc biosynthesis, Fru-6P => UDP-MurNAc (module M00995, complete in this genome)]
Step 1: D-Fructose 6-phosphate <=> D-Glucosamine 6-phosphate. L-Glutamine + D-Fructose 6-phosphate <=> L-Glutamate + D-Glucosamine 6-phosphate (R00768, EC 2.6.1.16). Catalysed by glutamine---fructose-6-phosphate transaminase (isomerizing): glmS (HT586_02615).
Step 2: D-Glucosamine 6-phosphate <=> alpha-D-Glucosamine 1-phosphate. alpha-D-Glucosamine 1-phosphate <=> D-Glucosamine 6-phosphate (R02060, EC 5.4.2.10). Catalysed by phosphoglucosamine mutase: HT586_02610.
Step 3: alpha-D-Glucosamine 1-phosphate <=> N-Acetyl-alpha-D-glucosamine 1-phosphate. Acetyl-CoA + alpha-D-Glucosamine 1-phosphate <=> CoA + N-Acetyl-alpha-D-glucosamine 1-phosphate (R05332, EC 2.3.1.157). Catalysed by bifunctional UDP-N-acetylglucosamine pyrophosphorylase / glucosamine-1-phosphate N-acetyltransferase: glmU (HT586_12005).
Step 4: N-Acetyl-alpha-D-glucosamine 1-phosphate <=> UDP-N-acetyl-alpha-D-glucosamine. UTP + N-Acetyl-alpha-D-glucosamine 1-phosphate <=> Diphosphate + UDP-N-acetyl-alpha-D-glucosamine (R00416, EC 2.7.7.23). Catalysed by bifunctional UDP-N-acetylglucosamine pyrophosphorylase / glucosamine-1-phosphate N-acetyltransferase: glmU.
Step 5: UDP-N-acetyl-alpha-D-glucosamine <=> UDP-N-acetyl-3-(1-carboxyvinyl)-D-glucosamine. Phosphoenolpyruvate + UDP-N-acetyl-alpha-D-glucosamine <=> UDP-N-acetyl-3-(1-carboxyvinyl)-D-glucosamine + Orthophosphate (R00660, EC 2.5.1.7). Catalysed by UDP-N-acetylglucosamine 1-carboxyvinyltransferase: murA (HT586_10895), HT586_11020.
Step 6: UDP-N-acetyl-3-(1-carboxyvinyl)-D-glucosamine <=> UDP-N-acetylmuramate. UDP-N-acetylmuramate + NAD+ <=> UDP-N-acetyl-3-(1-carboxyvinyl)-D-glucosamine + NADH + H+ (R03191, EC 1.3.1.98). Catalysed by UDP-N-acetylmuramate dehydrogenase: HT586_03680. Alternatively: UDP-N-acetylmuramate + NADP+ <=> UDP-N-acetyl-3-(1-carboxyvinyl)-D-glucosamine + NADPH + H+ (R03192, EC 1.3.1.98). Catalysed by UDP-N-acetylmuramate dehydrogenase: HT586_03680.

[Threonine biosynthesis, aspartate => homoserine => threonine (module M00018, complete in this genome)]
Step 1: L-Aspartate <=> 4-Phospho-L-aspartate. ATP + L-Aspartate <=> ADP + 4-Phospho-L-aspartate (R00480, EC 2.7.2.4). Catalysed by aspartate kinase: HT586_06185, HT586_06665.
Step 2: 4-Phospho-L-aspartate <=> L-Aspartate 4-semialdehyde. L-Aspartate 4-semialdehyde + Orthophosphate + NADP+ <=> 4-Phospho-L-aspartate + NADPH + H+ (R02291, EC 1.2.1.11). Catalysed by aspartate-semialdehyde dehydrogenase: HT586_06670.
Step 3: L-Aspartate 4-semialdehyde <=> L-Homoserine. L-Homoserine + NAD+ <=> L-Aspartate 4-semialdehyde + NADH + H+ (R01773, EC 1.1.1.3). Catalysed by homoserine dehydrogenase: HT586_06190. Alternatively: L-Homoserine + NADP+ <=> L-Aspartate 4-semialdehyde + NADPH + H+ (R01775, EC 1.1.1.3). Catalysed by homoserine dehydrogenase: HT586_06190.
Step 4: L-Homoserine <=> O-Phospho-L-homoserine. ATP + L-Homoserine <=> ADP + O-Phospho-L-homoserine (R01771, EC 2.7.1.39). Catalysed by homoserine kinase: HT586_06200.
Step 5: O-Phospho-L-homoserine <=> L-Threonine. O-Phospho-L-homoserine + H2O <=> L-Threonine + Orthophosphate (R01466, EC 4.2.3.1). Catalysed by threonine synthase: HT586_06195.

[Guanine ribonucleotide biosynthesis, IMP => GDP,GTP (module M00050, complete in this genome)]
Step 1: IMP <=> Xanthosine 5'-phosphate. IMP + NAD+ + H2O <=> Xanthosine 5'-phosphate + NADH + H+ (R01130, EC 1.1.1.205). Catalysed by IMP dehydrogenase: guaB (HT586_12200).
Step 2: Xanthosine 5'-phosphate <=> GMP. ATP + Xanthosine 5'-phosphate + Ammonia <=> AMP + Diphosphate + GMP (R01230, EC 6.3.5.2). Catalysed by GMP synthase (glutamine-hydrolysing): guaA (HT586_12195). Alternatively: ATP + Xanthosine 5'-phosphate + L-Glutamine + H2O <=> AMP + Diphosphate + GMP + L-Glutamate (R01231, EC 6.3.5.2). Catalysed by GMP synthase (glutamine-hydrolysing): guaA.
Step 3: GMP <=> GDP. ATP + GMP <=> ADP + GDP (R00332, EC 2.7.4.8). Catalysed by guanylate kinase: gmk (HT586_05505).
Step 4: GDP <=> GTP. ATP + GDP <=> ADP + GTP (R00330, EC 2.7.4.6). Catalysed by nucleoside-diphosphate kinase: ndk.

[Pyrimidine ribonucleotide biosynthesis, UMP => UDP/UTP,CDP/CTP (module M00052, complete in this genome)]
Step 1: UMP <=> UDP. ATP + UMP <=> ADP + UDP (R00158, EC 2.7.4.22). Catalysed by uridylate kinase: HT586_05820.
Step 2: UDP <=> UTP. ATP + UDP <=> ADP + UTP (R00156, EC 2.7.4.6). Catalysed by nucleoside-diphosphate kinase: ndk.
Step 3: UTP <=> CTP. ATP + UTP + Ammonia <=> ADP + Orthophosphate + CTP (R00571, EC 6.3.4.2). Catalysed by CTP synthase: HT586_11045. Alternatively: ATP + UTP + L-Glutamine + H2O <=> ADP + Orthophosphate + CTP + L-Glutamate (R00573, EC 6.3.4.2). Catalysed by CTP synthase: HT586_11045.
Step 4: CTP <=> CDP. ATP + CDP <=> ADP + CTP (R00570, EC 2.7.4.6). Catalysed by nucleoside-diphosphate kinase: ndk.

[NAD biosynthesis, aspartate => quinolinate => NAD (module M00115, complete in this genome)]
Step 1: L-Aspartate <=> Iminoaspartate. L-Aspartate + Oxygen <=> Iminoaspartate + Hydrogen peroxide (R00481, EC 1.4.3.16). Catalysed by L-aspartate oxidase: HT586_02345.
Step 2: Iminoaspartate <=> Quinolinate. Quinolinate + 2 H2O + Orthophosphate <=> Iminoaspartate + Glycerone phosphate (R04292, EC 2.5.1.72). Catalysed by quinolinate synthase: nadA (HT586_02355).
Step 3: Quinolinate <=> Nicotinate D-ribonucleotide. Nicotinate D-ribonucleotide + Diphosphate + CO2 <=> Quinolinate + 5-Phospho-alpha-D-ribose 1-diphosphate (R03348, EC 2.4.2.19). Catalysed by nicotinate-nucleotide pyrophosphorylase (carboxylating): nadC (HT586_02350).
Step 4: Nicotinate D-ribonucleotide <=> Deamino-NAD+. ATP + Nicotinate D-ribonucleotide <=> Diphosphate + Deamino-NAD+ (R03005, EC 2.7.7.1, 2.7.7.18). Catalysed by nicotinate-nucleotide adenylyltransferase: nadD (HT586_08000); HTH-type transcriptional regulator, transcriptional repressor of NAD biosynthesis genes: HT586_09095.
Step 5: Deamino-NAD+ <=> NAD+. ATP + Deamino-NAD+ + Ammonia <=> AMP + Diphosphate + NAD+ (R00189, EC 6.3.1.5). Catalysed by NAD+ synthase: nadE (HT586_10265).

[Pantothenate biosynthesis, valine/L-aspartate => pantothenate (module M00119, complete in this genome)]
Step 1: L-Valine <=> 3-Methyl-2-oxobutanoic acid. L-Valine + 2-Oxoglutarate <=> 3-Methyl-2-oxobutanoic acid + L-Glutamate (R01214, EC 2.6.1.42). Catalysed by branched-chain amino acid aminotransferase: HT586_11630.
Step 2: 3-Methyl-2-oxobutanoic acid <=> 2-Dehydropantoate. 5,10-Methylenetetrahydrofolate + 3-Methyl-2-oxobutanoic acid + H2O <=> Tetrahydrofolate + 2-Dehydropantoate (R01226, EC 2.1.2.11). Catalysed by 3-methyl-2-oxobutanoate hydroxymethyltransferase: panB (HT586_06220).
Step 3: 2-Dehydropantoate <=> (R)-Pantoate. (R)-Pantoate + NADP+ <=> 2-Dehydropantoate + NADPH + H+ (R02472, EC 1.1.1.169). Catalysed by 2-dehydropantoate 2-reductase: HT586_06215, HT586_09515.
Step 4: New starting compound: L-Aspartate <=> beta-Alanine. L-Aspartate <=> beta-Alanine + CO2 (R00489, EC 4.1.1.11). Catalysed by aspartate 1-decarboxylase: HT586_06230.
Step 5: (R)-Pantoate + beta-Alanine <=> Pantothenate. ATP + (R)-Pantoate + beta-Alanine <=> AMP + Diphosphate + Pantothenate (R02473, EC 6.3.2.1). Catalysed by pantoate--beta-alanine ligase: HT586_06225.

[Coenzyme A biosynthesis, pantothenate => CoA (module M00120, complete in this genome)]
Step 1: Pantothenate <=> D-4'-Phosphopantothenate. ATP + Pantothenate <=> ADP + D-4'-Phosphopantothenate (R03018, EC 2.7.1.33). Catalysed by type II pantothenate kinase: coaW (HT586_11060).
Step 2: D-4'-Phosphopantothenate <=> (R)-4'-Phosphopantothenoyl-L-cysteine. CTP + D-4'-Phosphopantothenate + L-Cysteine <=> CMP + Diphosphate + (R)-4'-Phosphopantothenoyl-L-cysteine (R04231, EC 6.3.2.5). Catalysed by phosphopantothenoylcysteine decarboxylase / phosphopantothenate---cysteine ligase: coaBC (HT586_05515).
Step 3: (R)-4'-Phosphopantothenoyl-L-cysteine <=> Pantetheine 4'-phosphate. (R)-4'-Phosphopantothenoyl-L-cysteine <=> Pantetheine 4'-phosphate + CO2 (R03269, EC 4.1.1.36). Catalysed by phosphopantothenoylcysteine decarboxylase / phosphopantothenate---cysteine ligase: coaBC.
Step 4: Pantetheine 4'-phosphate <=> Dephospho-CoA. ATP + Pantetheine 4'-phosphate <=> Diphosphate + Dephospho-CoA (R03035, EC 2.7.7.3). Catalysed by pantetheine-phosphate adenylyltransferase: coaD (HT586_05110).
Step 5: Dephospho-CoA <=> CoA. ATP + Dephospho-CoA <=> ADP + CoA (R00130, EC 2.7.1.24). Catalysed by dephospho-CoA kinase: HT586_08645.

[Molybdenum cofactor biosynthesis, GTP => molybdenum cofactor (module M00880, complete in this genome)]
Step 1: GTP <=> (8S)-3',8-Cyclo-7,8-dihydroguanosine 5'-triphosphate. GTP + S-Adenosyl-L-methionine + Reduced acceptor <=> (8S)-3',8-Cyclo-7,8-dihydroguanosine 5'-triphosphate + 5'-Deoxyadenosine + L-Methionine + Acceptor (R09394, EC 4.1.99.22). Catalysed by GTP 3',8-cyclase: moaA (HT586_01405).
Step 2: (8S)-3',8-Cyclo-7,8-dihydroguanosine 5'-triphosphate <=> Precursor Z. (8S)-3',8-Cyclo-7,8-dihydroguanosine 5'-triphosphate + H2O <=> Precursor Z + Diphosphate (R11372, EC 4.6.1.17). Catalysed by cyclic pyranopterin monophosphate synthase: moaC (HT586_01375).
Step 3: Precursor Z <=> Molybdopterin. Precursor Z + 2 Thiocarboxy-[sulfur-carrier protein] <=> Molybdopterin + 2 Sulfur-carrier protein (R09395, EC 2.8.1.12). Catalysed by molybdopterin synthase catalytic subunit: HT586_01390.
Step 4: Molybdopterin <=> Adenylated molybdopterin. ATP + Molybdopterin <=> Diphosphate + Adenylated molybdopterin (R09726, EC 2.7.7.75). Catalysed by molybdopterin adenylyltransferase: HT586_01370.
Step 5: Adenylated molybdopterin <=> Molybdoenzyme molybdenum cofactor. Adenylated molybdopterin + Molybdate <=> Molybdoenzyme molybdenum cofactor + AMP + H2O (R09735, EC 2.10.1.1). Catalysed by molybdopterin molybdotransferase: HT586_01380.

[Adenine ribonucleotide biosynthesis, IMP => ADP,ATP (module M00049, complete in this genome)]
Step 1: IMP <=> N6-(1,2-Dicarboxyethyl)-AMP. GTP + IMP + L-Aspartate <=> GDP + Orthophosphate + N6-(1,2-Dicarboxyethyl)-AMP (R01135, EC 6.3.4.4). Catalysed by adenylosuccinate synthase: HT586_00100.
Step 2: N6-(1,2-Dicarboxyethyl)-AMP <=> AMP. N6-(1,2-Dicarboxyethyl)-AMP <=> Fumarate + AMP (R01083, EC 4.3.2.2). Catalysed by adenylosuccinate lyase: purB.
Step 3: AMP <=> ADP. ATP + AMP <=> 2 ADP (R00127, EC 2.7.4.3). Catalysed by adenylate kinase: HT586_01785.
Step 4: ADP <=> ATP. ATP + NDP <=> ADP + Nucleoside triphosphate (R00331, EC 2.7.4.6). Catalysed by nucleoside-diphosphate kinase: ndk.

[Polyamine biosynthesis, arginine => agmatine => putrescine => spermidine (module M00133, complete in this genome)]
Step 1: L-Arginine <=> Agmatine. L-Arginine <=> Agmatine + CO2 (R00566, EC 4.1.1.19). Catalysed by arginine decarboxylase: HT586_10335.
Step 2: Agmatine <=> Putrescine. Agmatine + H2O <=> Putrescine + Urea (R01157, EC 3.5.3.11). Catalysed by agmatinase: speB (HT586_10350).
Step 3: New starting compound: S-Adenosyl-L-methionine <=> S-Adenosylmethioninamine. Reaction R00178 (HT586_10340), as in step 2 of module M00034.
Step 4: S-Adenosylmethioninamine + Putrescine <=> Spermidine. Reaction R01920 (speE), as in step 3 of module M00034.

[C1-unit interconversion, prokaryotes (module M00140, complete in this genome)]
Step 1: Tetrahydrofolate <=> 5,10-Methylenetetrahydrofolate. 5,10-Methylenetetrahydrofolate + Glycine + H2O <=> Tetrahydrofolate + L-Serine (R00945, EC 2.1.2.1). Catalysed by glycine hydroxymethyltransferase: HT586_10960.
Step 2: 5,10-Methylenetetrahydrofolate <=> 5,10-Methenyltetrahydrofolate. 5,10-Methylenetetrahydrofolate + NADP+ <=> 5,10-Methenyltetrahydrofolate + NADPH (R01220, EC 1.5.1.5). Catalysed by methylenetetrahydrofolate dehydrogenase (NADP+) / methenyltetrahydrofolate cyclohydrolase: folD (HT586_04765).
Step 3: 5,10-Methenyltetrahydrofolate <=> 10-Formyltetrahydrofolate. 5,10-Methenyltetrahydrofolate + H2O <=> 10-Formyltetrahydrofolate + H+ (R01655, EC 3.5.4.9). Catalysed by methylenetetrahydrofolate dehydrogenase (NADP+) / methenyltetrahydrofolate cyclohydrolase: folD.
Step 4: 10-Formyltetrahydrofolate <=> Tetrahydrofolate. Tetrahydrofolate + Formate + ATP <=> ADP + Orthophosphate + 10-Formyltetrahydrofolate (R00943, EC 6.3.4.3). Catalysed by formate--tetrahydrofolate ligase: HT586_08895.

[Histidine degradation, histidine => N-formiminoglutamate => glutamate (module M00045, complete in this genome)]
Step 1: L-Histidine <=> Urocanate. L-Histidine <=> Urocanate + Ammonia (R01168, EC 4.3.1.3). Catalysed by histidine ammonia-lyase: hutH (HT586_08840).
Step 2: Urocanate <=> 4-Imidazolone-5-propanoate. 4-Imidazolone-5-propanoate <=> Urocanate + H2O (R02914, EC 4.2.1.49). Catalysed by urocanate hydratase: hutU (HT586_09130).
Step 3: 4-Imidazolone-5-propanoate <=> N-Formimino-L-glutamate. 4-Imidazolone-5-propanoate + H2O <=> N-Formimino-L-glutamate (R02288, EC 3.5.2.7). Catalysed by imidazolonepropionase: HT586_09125.
Step 4: N-Formimino-L-glutamate <=> N-Formyl-L-glutamate. Reaction R02286. No gene is listed for this step.
Step 5: N-Formyl-L-glutamate <=> L-Glutamate. Reaction R00525. No gene is listed for this step.
- Alternative to steps 4-5: N-Formimino-L-glutamate <=> L-Glutamate. N-Formimino-L-glutamate + H2O <=> L-Glutamate + Formamide (R02285, EC 3.5.3.8). Catalysed by formiminoglutamase: HT586_09145.

[Glycine cleavage system (module M00621, complete in this genome)]
Step 1: Glycine + Lipoylprotein <=> [Protein]-S8-aminomethyldihydrolipoyllysine + CO2 (R03425, EC 1.4.4.2). Catalysed by glycine cleavage system P protein (glycine dehydrogenase) subunit 1: gcvPA (HT586_07635); glycine cleavage system P protein (glycine dehydrogenase) subunit 2: gcvPB (HT586_07630).
Step 2: [Protein]-S8-aminomethyldihydrolipoyllysine + Tetrahydrofolate <=> Dihydrolipoylprotein + 5,10-Methylenetetrahydrofolate + Ammonia (R04125, EC 2.1.2.10). Catalysed by glycine cleavage system T protein (aminomethyltransferase): gcvT (HT586_07640).
Step 3: Dihydrolipoylprotein <=> Lipoylprotein. Dihydrolipoylprotein + NAD+ <=> Lipoylprotein + NADH + H+ (R03815, EC 1.8.1.4). Catalysed by dihydrolipoyl dehydrogenase: lpdA.
Step 4: From the substrate of step 2: Glycine + Tetrahydrofolate <=> Ammonia + 5,10-Methylenetetrahydrofolate. Glycine + Tetrahydrofolate + NAD+ <=> 5,10-Methylenetetrahydrofolate + Ammonia + CO2 + NADH + H+ (R01221, EC 1.4.1.27). Catalysed by glycine cleavage system P protein (glycine dehydrogenase) subunit 1: gcvPA; glycine cleavage system P protein (glycine dehydrogenase) subunit 2: gcvPB; dihydrolipoyl dehydrogenase: lpdA; glycine cleavage system T protein (aminomethyltransferase): gcvT; glycine cleavage system H protein: gcvH (HT586_03965).

[Galactose degradation, Leloir pathway, galactose => alpha-D-glucose-1P (module M00632, complete in this genome)]
Step 1: D-Galactose <=> alpha-D-Galactose (R10619, EC 5.1.3.3). Catalysed by aldose 1-epimerase: HT586_00720, HT586_02820.
Step 2: alpha-D-Galactose <=> alpha-D-Galactose 1-phosphate. ATP + alpha-D-Galactose <=> ADP + alpha-D-Galactose 1-phosphate (R01092, EC 2.7.1.6). Catalysed by galactokinase: HT586_00715.
Step 3: alpha-D-Galactose 1-phosphate + UDP-glucose <=> UDP-alpha-D-galactose + D-Glucose 1-phosphate. UDP-glucose + alpha-D-Galactose 1-phosphate <=> D-Glucose 1-phosphate + UDP-alpha-D-galactose (R00955, EC 2.7.7.12). Catalysed by UDPglucose--hexose-1-phosphate uridylyltransferase: HT586_00705.
Step 4: UDP-alpha-D-galactose <=> UDP-glucose. UDP-glucose <=> UDP-alpha-D-galactose (R00291, EC 5.1.3.2). Catalysed by UDP-glucose 4-epimerase: galE (HT586_00710), galE (HT586_02490).

[Fatty acid biosynthesis, initiation (module M00082, complete in this genome)]
Step 1: Acetyl-CoA <=> Malonyl-CoA. ATP + Acetyl-CoA + HCO3- <=> ADP + Orthophosphate + Malonyl-CoA (R00742, EC 6.4.1.2). Catalysed by acetyl-CoA carboxylase, biotin carboxylase subunit: accC (HT586_07590); acetyl-CoA carboxylase carboxyl transferase subunit alpha: accA (HT586_08700); acetyl-CoA carboxylase carboxyl transferase subunit beta: HT586_08705; acetyl-CoA carboxylase biotin carboxyl carrier protein: accB (HT586_07595).
Step 2: Malonyl-CoA <=> Malonyl-[acyl-carrier protein]. Malonyl-CoA + Acyl-carrier protein <=> CoA + Malonyl-[acyl-carrier protein] (R01626, EC 2.3.1.39). Catalysed by [acyl-carrier-protein] S-malonyltransferase: fabD (HT586_05660).
Step 3: From the substrate of step 1: Acetyl-CoA <=> Acetyl-[acyl-carrier protein]. Reaction R01624. No gene is listed for this step.
Step 4: Acetyl-[acyl-carrier protein] + Malonyl-[acyl-carrier protein] <=> Acetoacetyl-[acp]. Reaction R04355 (fabF), as in step 1 of module M00083.
- Alternative to steps 3-4: Acetyl-CoA + Malonyl-[acyl-carrier protein] <=> Acetoacetyl-[acp]. Acetyl-CoA + Malonyl-[acyl-carrier protein] <=> Acetoacetyl-[acp] + CoA + CO2 (R10707, EC 2.3.1.180). Catalysed by 3-oxoacyl-[acyl-carrier-protein] synthase III: HT586_04370.

[Glycogen biosynthesis, glucose-1P => glycogen/starch (module M00854, complete in this genome)]
Step 1: D-Glucose 1-phosphate <=> UDP-glucose. UTP + D-Glucose 1-phosphate <=> Diphosphate + UDP-glucose (R00289, EC 2.7.7.9). Catalysed by UTP--glucose-1-phosphate uridylyltransferase: galU (HT586_04510).
Step 2: UDP-glucose <=> Amylose. Reaction R00292. No gene is listed for this step.
Step 3: From the substrate of step 1: D-Glucose 1-phosphate <=> ADP-glucose. ATP + D-Glucose 1-phosphate <=> Diphosphate + ADP-glucose (R00948, EC 2.7.7.27). Catalysed by glucose-1-phosphate adenylyltransferase: HT586_05295, glgD (HT586_05300).
Step 4: ADP-glucose <=> Amylose. ADP-glucose + Amylose <=> ADP + Amylose (R02421, EC 2.4.1.21). Catalysed by starch synthase: HT586_05305.
Step 5: Amylose <=> Starch (R02110, EC 2.4.1.18). Catalysed by 1,4-alpha-glucan branching enzyme: glgB (HT586_05290).

[Proline metabolism (module M00972, complete in this genome)]
Step 1: L-Ornithine <=> L-Glutamate 5-semialdehyde. L-Ornithine + 2-Oxoglutarate <=> L-Glutamate 5-semialdehyde + L-Glutamate (R00667, EC 2.6.1.13). Catalysed by ornithine--oxo-acid transaminase: HT586_04205.
Step 2: L-Glutamate 5-semialdehyde <=> (S)-1-Pyrroline-5-carboxylate. L-Glutamate 5-semialdehyde <=> (S)-1-Pyrroline-5-carboxylate + H2O (R03314). Non-enzymatic.
Step 3: (S)-1-Pyrroline-5-carboxylate <=> L-Proline. L-Proline + NAD+ <=> (S)-1-Pyrroline-5-carboxylate + NADH + H+ (R01248, EC 1.5.1.2). Catalysed by pyrroline-5-carboxylate reductase: proC (HT586_01560), proC (HT586_07355). Alternatively: L-Proline + NADP+ <=> (S)-1-Pyrroline-5-carboxylate + NADPH + H+ (R01251, EC 1.5.1.2). Catalysed by pyrroline-5-carboxylate reductase: proC.
Step 4: L-Proline <=> (S)-1-Pyrroline-5-carboxylate. L-Proline + Quinone <=> (S)-1-Pyrroline-5-carboxylate + Hydroquinone (R01253, EC 1.5.5.2). Catalysed by proline dehydrogenase: HT586_09100.

[Thiamine salvage pathway, HMP/HET => TMP (module M00899, complete in this genome)]
Step 1: 5-(2-Hydroxyethyl)-4-methylthiazole <=> 4-Methyl-5-(2-phosphooxyethyl)thiazole. ATP + 5-(2-Hydroxyethyl)-4-methylthiazole <=> ADP + 4-Methyl-5-(2-phosphooxyethyl)thiazole (R04448, EC 2.7.1.50). Catalysed by hydroxyethylthiazole kinase: thiM (HT586_10850).
Step 2: New starting compound: 4-Amino-5-hydroxymethyl-2-methylpyrimidine <=> 4-Amino-2-methyl-5-(phosphooxymethyl)pyrimidine. ATP + 4-Amino-5-hydroxymethyl-2-methylpyrimidine <=> ADP + 4-Amino-2-methyl-5-(phosphooxymethyl)pyrimidine (R03471, EC 2.7.1.49). Catalysed by hydroxymethylpyrimidine/phosphomethylpyrimidine kinase: thiD (HT586_10855).
Step 3: 4-Amino-2-methyl-5-(phosphooxymethyl)pyrimidine <=> 4-Amino-5-hydroxymethyl-2-methylpyrimidine diphosphate. ATP + 4-Amino-2-methyl-5-(phosphooxymethyl)pyrimidine <=> ADP + 4-Amino-5-hydroxymethyl-2-methylpyrimidine diphosphate (R04509, EC 2.7.4.7). Catalysed by hydroxymethylpyrimidine/phosphomethylpyrimidine kinase: thiD.
Step 4: 4-Amino-5-hydroxymethyl-2-methylpyrimidine diphosphate + 4-Methyl-5-(2-phosphooxyethyl)thiazole <=> Thiamin monophosphate. 4-Amino-5-hydroxymethyl-2-methylpyrimidine diphosphate + 4-Methyl-5-(2-phosphooxyethyl)thiazole <=> Diphosphate + Thiamin monophosphate (R03223, EC 2.5.1.3). Catalysed by thiamine-phosphate pyrophosphorylase: HT586_10845.

[Pyruvate oxidation, pyruvate => acetyl-CoA (module M00307, complete in this genome)]
Step 1: Pyruvate + Thiamin diphosphate => 2-(alpha-Hydroxyethyl)thiamine diphosphate. Pyruvate + Thiamin diphosphate <=> 2-(alpha-Hydroxyethyl)thiamine diphosphate + CO2 (R00014, EC 1.2.4.1, 2.2.1.6). Catalysed by pyruvate dehydrogenase E1 component subunit alpha: pdhA (HT586_04915); pyruvate dehydrogenase E1 component subunit beta: HT586_04920; acetolactate synthase I/II/III large subunit: alsS (HT586_00055).
Step 2: 2-(alpha-Hydroxyethyl)thiamine diphosphate + Enzyme N6-(lipoyl)lysine <=> [Dihydrolipoyllysine-residue acetyltransferase] S-acetyldihydrolipoyllysine + Thiamin diphosphate (R03270, EC 1.2.4.1). Catalysed by pyruvate dehydrogenase E1 component subunit alpha: pdhA; pyruvate dehydrogenase E1 component subunit beta: HT586_04920.
Step 3: [Dihydrolipoyllysine-residue acetyltransferase] S-acetyldihydrolipoyllysine => Acetyl-CoA + Enzyme N6-(dihydrolipoyl)lysine. Acetyl-CoA + Enzyme N6-(dihydrolipoyl)lysine <=> CoA + [Dihydrolipoyllysine-residue acetyltransferase] S-acetyldihydrolipoyllysine (R02569, EC 2.3.1.12). Catalysed by pyruvate dehydrogenase E2 component (dihydrolipoyllysine-residue acetyltransferase): HT586_02325, HT586_04925.
- Alternative to steps 1-3: Pyruvate <=> Acetyl-CoA. Pyruvate + CoA + NAD+ <=> Acetyl-CoA + CO2 + NADH + H+ (R00209, EC 1.2.1.104). Catalysed by pyruvate dehydrogenase E1 component subunit alpha: pdhA; pyruvate dehydrogenase E1 component subunit beta: HT586_04920; dihydrolipoyl dehydrogenase: lpdA; pyruvate dehydrogenase E2 component (dihydrolipoyllysine-residue acetyltransferase): HT586_02325, HT586_04925. Alternatively: 2 Reduced ferredoxin + Acetyl-CoA + CO2 + 2 H+ <=> 2 Oxidized ferredoxin + Pyruvate + CoA (R01196, EC 1.2.7.11). Catalysed by 2-oxoglutarate/2-oxoacid ferredoxin oxidoreductase subunit alpha: HT586_06005; 2-oxoglutarate/2-oxoacid ferredoxin oxidoreductase subunit beta: HT586_06010.
Step 4: Enzyme N6-(dihydrolipoyl)lysine <=> Enzyme N6-(lipoyl)lysine. Reaction R07618 (lpdA), as in step 6 of module M00009.

[Lipoic acid biosynthesis, animals and bacteria, octanoyl-ACP => dihydrolipoyl-H => dihydrolipoyl-E2 (module M00883, complete in this genome)]
Step 1: Octanoyl-[acp] <=> [Glycine cleavage system H]-N6-octanoyl-L-lysine. Octanoyl-[acp] + Glycine cleavage system H <=> [Glycine cleavage system H]-N6-octanoyl-L-lysine + Acyl-carrier protein (R12428, EC 2.3.1.181). Catalysed by lipoyl(octanoyl) transferase: HT586_07620.
Step 2: [Glycine cleavage system H]-N6-octanoyl-L-lysine <=> Dihydrolipoylprotein. [Glycine cleavage system H]-N6-octanoyl-L-lysine + [Fe-S] cluster scaffold protein carrying a [4Fe-4S]2+ cluster + 2 S-Adenosyl-L-methionine + 2 Reduced [2Fe-2S] ferredoxin + 8 H+ <=> Dihydrolipoylprotein + [Fe-S] cluster scaffold protein + 2 Hydrogen sulfide + 4 Fe2+ + 2 L-Methionine + 2 5'-Deoxyadenosine + 2 Oxidized [2Fe-2S] ferredoxin (R12424, EC 2.8.1.8). Catalysed by lipoyl synthase: lipA (HT586_04050).
Step 3: Dihydrolipoylprotein <=> Enzyme N6-(dihydrolipoyl)lysine. Dihydrolipoylprotein + Lipoyl-carrier protein E2 <=> Glycine cleavage system H + Enzyme N6-(dihydrolipoyl)lysine (R12432, EC 2.3.1.204). Catalysed by lipoyl-[GcvH]:protein N-lipoyltransferase: HT586_11515.

[Cysteine biosynthesis, serine => cysteine (module M00021, complete in this genome)]
Step 1: L-Serine <=> O-Acetyl-L-serine. L-Serine + Acetyl-CoA <=> O-Acetyl-L-serine + CoA (R00586, EC 2.3.1.30). Catalysed by serine O-acetyltransferase: cysE (HT586_11765).
Step 2: O-Acetyl-L-serine + Hydrogen sulfide <=> L-Cysteine. O-Acetyl-L-serine + Hydrogen sulfide <=> L-Cysteine + Acetate (R00897, EC 2.5.1.47). Catalysed by cysteine synthase: cysK (HT586_11935).

[Phosphate acetyltransferase-acetate kinase pathway, acetyl-CoA => acetate (module M00579, complete in this genome)]
Step 1: Acetyl-CoA <=> Acetyl phosphate. Acetyl-CoA + Orthophosphate <=> CoA + Acetyl phosphate (R00230, EC 2.3.1.8). Catalysed by phosphate acetyltransferase: pta (HT586_11520).
Step 2: Acetyl phosphate <=> Acetate. ATP + Acetate <=> ADP + Acetyl phosphate (R00315, EC 2.7.2.1). Catalysed by acetate kinase: HT586_08760.

[UDP-ManNAcA biosynthesis, UDP-GlcNAc => UDP-ManNAcA (module M01014, complete in this genome)]
Step 1: UDP-N-acetyl-alpha-D-glucosamine <=> UDP-N-acetyl-D-mannosamine (R00420, EC 5.1.3.14). Catalysed by UDP-N-acetylglucosamine 2-epimerase (non-hydrolysing): wecB (HT586_10950).
Step 2: UDP-N-acetyl-D-mannosamine <=> UDP-N-acetyl-D-mannosaminouronate. UDP-N-acetyl-D-mannosamine + 2 NAD+ + H2O <=> UDP-N-acetyl-D-mannosaminouronate + 2 NADH + 2 H+ (R03317, EC 1.1.1.336). Catalysed by UDP-N-acetyl-D-mannosaminuronic acid dehydrogenase: HT586_04675.

[Reductive citrate cycle (Arnon-Buchanan cycle) (module M00173, partly present)]
Step 1: Acetyl-CoA <=> Pyruvate. Reaction R01196 (HT586_06005, HT586_06010), as in the alternative to steps 1-3 of module M00307.
Step 2: Pyruvate <=> Phosphoenolpyruvate. ATP + Pyruvate + Orthophosphate <=> AMP + Phosphoenolpyruvate + Diphosphate (R00206, EC 2.7.9.1). Catalysed by pyruvate, orthophosphate dikinase: HT586_02155.
Step 3: Phosphoenolpyruvate <=> Oxaloacetate. Reaction R00345. No gene is listed for this step.
- Alternative to steps 2-3: Pyruvate <=> Oxaloacetate. ATP + Pyruvate + HCO3- <=> ADP + Orthophosphate + Oxaloacetate (R00344, EC 6.4.1.1). Catalysed by pyruvate carboxylase: HT586_05015.
Step 4: Oxaloacetate <=> (S)-Malate. Reaction R00342 (mdh), as in step 10 of module M00009.
